# Cardiolipin Biosynthesis CL(22:5(4Z,7Z,10Z,13Z,16Z)/22:6(4Z,7Z,10Z,13Z,16Z,19Z)/14:0/18:4(6Z,9Z,12Z,15Z)) (SMP0287530)

Organism: Homo sapiens
Category: Metabolite Pathway / Metabolic

## Description
Cardiolipin (CL) is an important component of the inner mitochondrial membrane where it constitutes about 20% of the total lipid composition. It is essential for the optimal function of numerous enzymes that are involved in mitochondrial energy metabolism (Wikipedia). Cardiolipin biosynthesis occurs mainly in the mitochondria, but there also exists an alternative synthesis route for CDP-diacylglycerol that takes place in the endoplasmic reticulum. This second route may supplement this pathway. All membrane-localized enzymes are coloured dark green in the image. First, dihydroxyacetone phosphate (or glycerone phosphate) from glycolysis is used by the cytosolic enzyme glycerol-3-phosphate dehydrogenase [NAD(+)] to synthesize sn-glycerol 3-phosphate. Second, the mitochondrial outer membrane enzyme glycerol-3-phosphate acyltransferase esterifies an acyl-group to the sn-1 position of sn-glycerol 3-phosphate to form 1-acyl-sn-glycerol 3-phosphate (lysophosphatidic acid or LPA). Third, the enzyme 1-acyl-sn-glycerol-3-phosphate acyltransferase converts LPA into phosphatidic acid (PA or 1,2-diacyl-sn-glycerol 3-phosphate) by esterifying an acyl-group to the sn-2 position of the glycerol backbone. PA is then transferred to the inner mitochondrial membrane to continue cardiolipin synthesis. Fourth, magnesium-dependent phosphatidate cytidylyltransferase catalyzes the conversion of PA into CDP-diacylglycerol. Fifth, CDP-diacylglycerol--glycerol-3-phosphate 3-phosphatidyltransferase synthesizes phosphatidylglycerophosphate (PGP). Sixth, phosphatidylglycerophosphatase and protein-tyrosine phosphatase dephosphorylates PGP to form phosphatidylglycerol (PG). Last, cardiolipin synthase catalyzes the synthesis of cardiolipin by transferring a phosphatidyl group from a second CDP-diacylglycerol to PG. It requires a divalent metal cation cofactor.

## References
PMID 16678169, PMID 21173190, PMID 22409430, PMID 16460752, PMID 24549054, PMID 7772607, PMID 14702039, PMID 17974005